One subsystem of Path2Models BMID000000140646, a genome-scale metabolic model of Erwinia amylovora (strain ATCC 49946 / CCPPB 0273 / Ea273 / 27-3): 28 reactions and 14 genes.
The model assigns no subsystems; reactions are grouped by the KEGG pathway of their KEGG reaction, so a group may be only a fragment of its pathway. Arrows are two-way because the pipeline did not curate directions.

1. R07764, EC 4.2.1.134
   H2O + (2E)-Octadecenoyl-[acp] <-> 3-Hydroxyoctadecanoyl-[acp]  (intracellular)
   Genes: EAM_0830

2. R07763, EC 1.1.1.100
   H(+) + 3-Oxostearoyl-[acp] + NADPH <-> 3-Hydroxyoctadecanoyl-[acp] + NADP(+)  (intracellular)
   Genes: EAM_1458

3. (3R)-3-Hydroxypalmitoyl-[acyl-carrier-protein]:NADP+ oxidoreductase, EC 1.1.1.100, 2.3.1.85, 2.3.1.86
   H(+) + 3-oxopalmitoyl-[acyl-carrier protein] + NADPH <-> (3R)-3-Hydroxypalmitoyl-[acyl-carrier protein] + NADP(+)  (intracellular)
   Genes: EAM_1458

4. (3R)-3-Hydroxypalmitoyl-[acyl-carrier-protein] hydro-lyase, EC 2.3.1.85, 2.3.1.86, 4.2.1.59, 4.2.1.61
   H2O + trans-Hexadec-2-enoyl-[acp] <-> (3R)-3-Hydroxypalmitoyl-[acyl-carrier protein]  (intracellular)
   Genes: EAM_0830 or EAM_1374

5. (3R)-3-Hydroxytetradecanoyl-[acyl-carrier-protein]:NADP+ oxidoreductase, EC 1.1.1.100, 2.3.1.85, 2.3.1.86
   H(+) + 3-Oxotetradecanoyl-[acp] + NADPH <-> (3R)-3-Hydroxytetradecanoyl-[acyl-carrier protein] + NADP(+)  (intracellular)
   Genes: EAM_1458

6. (3R)-3-Hydroxypalmitoyl-[acyl-carrier-protein] hydro-lyase, EC 2.3.1.85, 2.3.1.86, 4.2.1.59, 4.2.1.61
   H2O + trans-Tetradec-2-enoyl-[acp] <-> (3R)-3-Hydroxytetradecanoyl-[acyl-carrier protein]  (intracellular)
   Genes: EAM_0830 or EAM_1374

7. (3R)-3-Hydroxydodecanoyl-[acyl-carrier-protein]:NADP+ oxidoreductase, EC 1.1.1.100, 2.3.1.85, 2.3.1.86
   H(+) + 3-Oxododecanoyl-[acp] + NADPH <-> (R)-3-Hydroxydodecanoyl-[acp] + NADP(+)  (intracellular)
   Genes: EAM_1458

8. (3R)-3-Hydroxybutanoyl-[acyl-carrier-protein] hydro-lyase, EC 2.3.1.85, 2.3.1.86, 4.2.1.58, 4.2.1.59, 4.2.1.60, 4.2.1.61
   H2O + trans-Dodec-2-enoyl-[acp] <-> (R)-3-Hydroxydodecanoyl-[acp]  (intracellular)
   Genes: EAM_0830 or EAM_1374

9. (3R)-3-Hydroxydecanoyl-[acyl-carrier-protein]:NADP+ oxidoreductase, EC 1.1.1.100, 2.3.1.85, 2.3.1.86
   H(+) + 3-Oxodecanoyl-[acp] + NADPH <-> (3R)-3-Hydroxydecanoyl-[acyl-carrier protein] + NADP(+)  (intracellular)
   Genes: EAM_1458

10. (3R)-3-Hydroxybutanoyl-[acyl-carrier-protein] hydro-lyase, EC 2.3.1.85, 2.3.1.86, 4.2.1.58, 4.2.1.59, 4.2.1.60, 4.2.1.61
   H2O + trans-Dec-2-enoyl-[acp] <-> (3R)-3-Hydroxydecanoyl-[acyl-carrier protein]  (intracellular)
   Genes: EAM_0830 or EAM_1374

11. (3R)-3-Hydroxyoctanoyl-[acyl-carrier-protein]:NADP+ oxidoreductase, EC 1.1.1.100, 2.3.1.85, 2.3.1.86
   H(+) + 3-Oxooctanoyl-[acp] + NADPH <-> (3R)-3-Hydroxyoctanoyl-[acyl-carrier protein] + NADP(+)  (intracellular)
   Genes: EAM_1458

12. (3R)-3-Hydroxybutanoyl-[acyl-carrier-protein] hydro-lyase, EC 2.3.1.85, 2.3.1.86, 4.2.1.58, 4.2.1.59, 4.2.1.61
   H2O + trans-Oct-2-enoyl-[acp] <-> (3R)-3-Hydroxyoctanoyl-[acyl-carrier protein]  (intracellular)
   Genes: EAM_0830 or EAM_1374

13. (3R)-3-Hydroxyhexanoyl-[acyl-carrier-protein]:NADP+ oxidoreductase, EC 1.1.1.100, 2.3.1.85, 2.3.1.86
   H(+) + 3-Oxohexanoyl-[acp] + NADPH <-> (R)-3-Hydroxyhexanoyl-[acp] + NADP(+)  (intracellular)
   Genes: EAM_1458

14. (3R)-3-Hydroxybutanoyl-[acyl-carrier-protein] hydro-lyase, EC 2.3.1.85, 2.3.1.86, 4.2.1.58, 4.2.1.59
   H2O + trans-Hex-2-enoyl-[acp] <-> (R)-3-Hydroxyhexanoyl-[acp]  (intracellular)
   Genes: EAM_0830 or EAM_1374

15. (3R)-3-Hydroxybutanoyl-[acyl-carrier protein]:NADP+ oxidoreductase, EC 1.1.1.100, 2.3.1.85, 2.3.1.86
   H(+) + acetoacetyl-[acyl-carrier protein] + NADPH <-> NADP(+) + (3R)-3-Hydroxybutanoyl-[acyl-carrier protein]  (intracellular)
   Genes: EAM_1458

16. (3R)-3-Hydroxybutanoyl-[acyl-carrier-protein] hydro-lyase, EC 4.2.1.58, 4.2.1.59
   H2O + But-2-enoyl-[acyl-carrier protein] <-> (3R)-3-Hydroxybutanoyl-[acyl-carrier protein]  (intracellular)
   Genes: EAM_0830 or EAM_1374

17. acetyl-CoA:[acyl-carrier-protein] S-acetyltransferase, EC 2.3.1.179, 2.3.1.180, 2.3.1.38, 2.3.1.41, 2.3.1.85, 2.3.1.86
   CoA + acetyl-[acyl-carrier protein] <-> acetyl-CoA(4-) + holo-[acyl-carrier protein]  (intracellular)
   Genes: EAM_1456

18. R07762, EC 2.3.1.179, 2.3.1.199, 2.3.1.41
   CO(2) + 3-Oxostearoyl-[acp] + holo-[acyl-carrier protein] <-> carboxyacetyl-[acyl-carrier protein] + palmitoyl-[acyl-carrier protein]  (intracellular)
   Genes: EAM_1460 or EAM_2336

19. Acyl-[acyl-carrier-protein]:malonyl-[acyl-carrier-protein] C-acyltransferase (decarboxylating), EC 2.3.1.179, 2.3.1.180, 2.3.1.41, 2.3.1.85, 2.3.1.86
   acetyl-[acyl-carrier protein] + carboxyacetyl-[acyl-carrier protein] <-> acetoacetyl-[acyl-carrier protein] + CO(2) + holo-[acyl-carrier protein]  (intracellular)
   Genes: EAM_1456 or EAM_2336 or EAM_1460

20. Tetradecanoyl-[acyl-carrier protein]:malonyl-[acyl-carrier-protein] C-acyltransferase (decarboxylating), EC 2.3.1.179, 2.3.1.180, 2.3.1.41, 2.3.1.85, 2.3.1.86
   CO(2) + 3-oxopalmitoyl-[acyl-carrier protein] + holo-[acyl-carrier protein] <-> carboxyacetyl-[acyl-carrier protein] + myristoyl-[acyl-carrier protein]  (intracellular)
   Genes: EAM_1460 or EAM_2336

21. dodecanoyl-[acyl-carrier-protein]:malonyl-[acyl-carrier-protein] C-acyltransferase (decarboxylating), EC 2.3.1.179, 2.3.1.180, 2.3.1.41, 2.3.1.85, 2.3.1.86
   CO(2) + 3-Oxotetradecanoyl-[acp] + holo-[acyl-carrier protein] <-> carboxyacetyl-[acyl-carrier protein] + a dodecanoyl-[acp]  (intracellular)
   Genes: EAM_1460 or EAM_2336

22. Decanoyl-[acyl-carrier protein]:malonyl-[acyl-carrier-protein] C-acyltransferase (decarboxylating), EC 2.3.1.179, 2.3.1.180, 2.3.1.41, 2.3.1.85, 2.3.1.86
   CO(2) + 3-Oxododecanoyl-[acp] + holo-[acyl-carrier protein] <-> decanoyl-[acyl-carrier protein] + carboxyacetyl-[acyl-carrier protein]  (intracellular)
   Genes: EAM_1460 or EAM_2336

23. Octanoyl-[acyl-carrier protein]:malonyl-[acyl-carrier-protein] C-acyltransferase (decarboxylating), EC 2.3.1.179, 2.3.1.180, 2.3.1.41, 2.3.1.85, 2.3.1.86
   CO(2) + 3-Oxodecanoyl-[acp] + holo-[acyl-carrier protein] <-> carboxyacetyl-[acyl-carrier protein] + octanoyl-[acyl-carrier protein]  (intracellular)
   Genes: EAM_1460 or EAM_2336

24. hexanoyl-[acyl-carrier protein]:malonyl-[acyl-carrier-protein] C-acyltransferase (decarboxylating), EC 2.3.1.179, 2.3.1.180, 2.3.1.41, 2.3.1.85, 2.3.1.86
   CO(2) + 3-Oxooctanoyl-[acp] + holo-[acyl-carrier protein] <-> carboxyacetyl-[acyl-carrier protein] + Hexanoyl-[acp]  (intracellular)
   Genes: EAM_1460 or EAM_2336

25. butyryl-[acyl-carrier protein]:malonyl-[acyl-carrier-protein] C-acyltransferase (decarboxylating), EC 2.3.1.179, 2.3.1.180, 2.3.1.41, 2.3.1.85, 2.3.1.86
   CO(2) + 3-Oxohexanoyl-[acp] + holo-[acyl-carrier protein] <-> carboxyacetyl-[acyl-carrier protein] + Butyryl-[acp]  (intracellular)
   Genes: EAM_1460 or EAM_2336

26. Malonyl-CoA:[acyl-carrier-protein] S-malonyltransferase, EC 2.3.1.0, 2.3.1.39, 2.3.1.85, 2.3.1.86
   CoA + carboxyacetyl-[acyl-carrier protein] <-> malonyl-CoA(5-) + holo-[acyl-carrier protein]  (intracellular)
   Genes: EAM_1457

27. Acetyl-CoA:carbon-dioxide ligase (ADP-forming), EC 6.4.1.2
   H(+) + malonyl-CoA(5-) + ADP + phosphate <-> acetyl-CoA(4-) + ATP + bicarbonate  (intracellular)
   Genes: EAM_0835 or EAM_2323 or EAM_3141 or EAM_3142

28. Palmitate:CoA ligase (AMP-forming), EC 6.2.1.12, 6.2.1.3
   diphosphate(3-) + AMP + palmitoyl-CoA <-> palmitate + CoA + ATP  (intracellular)
   Genes: EAM_1956 or MetaCyc_GJAV_2020_MONOMER or MetaCyc_GJAV_2686_MONOMER

Genes: EAM_0830, EAM_1460, EAM_2336, EAM_1458, EAM_1456, EAM_1374, EAM_1457, EAM_1956, MetaCyc_GJAV_2020_MONOMER, MetaCyc_GJAV_2686_MONOMER, EAM_0835, EAM_2323, EAM_3141, EAM_3142

Subsystem: Fatty acid biosynthesis